Cardiolipin Biosynthesis CL(18:0/16:0/18:2(9Z,12Z)/22:6(4Z,7Z,10Z,13Z,16Z,19Z)) (SMP0289463)

Organism: Mus musculus
Category: Metabolite Pathway / Metabolic

Description:
Cardiolipin (CL) is an important component of the inner mitochondrial membrane where it constitutes about 20% of the total lipid composition. It is essential for the optimal function of numerous enzymes that are involved in mitochondrial energy metabolism (Wikipedia). Cardiolipin biosynthesis occurs mainly in the mitochondria, but there also exists an alternative synthesis route for CDP-diacylglycerol that takes place in the endoplasmic reticulum. This second route may supplement this pathway. All membrane-localized enzymes are coloured dark green in the image. First, dihydroxyacetone phosphate (or glycerone phosphate) from glycolysis is used by the cytosolic enzyme glycerol-3-phosphate dehydrogenase [NAD(+)] to synthesize sn-glycerol 3-phosphate. Second, the mitochondrial outer membrane enzyme glycerol-3-phosphate acyltransferase esterifies an acyl-group to the sn-1 position of sn-glycerol 3-phosphate to form 1-acyl-sn-glycerol 3-phosphate (lysophosphatidic acid or LPA). Third, the enzyme 1-acyl-sn-glycerol-3-phosphate acyltransferase converts LPA into phosphatidic acid (PA or 1,2-diacyl-sn-glycerol 3-phosphate) by esterifying an acyl-group to the sn-2 position of the glycerol backbone. PA is then transferred to the inner mitochondrial membrane to continue cardiolipin synthesis. Fourth, magnesium-dependent phosphatidate cytidylyltransferase catalyzes the conversion of PA into CDP-diacylglycerol. Fifth, CDP-diacylglycerol--glycerol-3-phosphate 3-phosphatidyltransferase synthesizes phosphatidylglycerophosphate (PGP). Sixth, phosphatidylglycerophosphatase and protein-tyrosine phosphatase dephosphorylates PGP to form phosphatidylglycerol (PG). Last, cardiolipin synthase catalyzes the synthesis of cardiolipin by transferring a phosphatidyl group from a second CDP-diacylglycerol to PG. It requires a divalent metal cation cofactor.

References:
PMID 3027100, PMID 3755721, PMID 3015943, PMID 1721057, PMID 16682971, PMID 16141072